One subsystem of Path2Models BMID000000142509, a genome-scale metabolic model of Naumovozyma castellii (strain ATCC 76901 / CBS 4309 / NBRC 1992 / NRRL Y-12630): 57 reactions and 63 genes.
The model assigns no subsystems; reactions are grouped by the KEGG pathway of their KEGG reaction, so a group may be only a fragment of its pathway. Arrows are two-way because the pipeline did not curate directions.

reaction | equation | compartment | EC | gene rule | PMID
(S)-dihydroorotate:fumarate oxidoreductase | orotate + succinate(2-) ⇌ (S)-dihydroorotate + fumarate(2-) | intracellular | 1.3.98.1 | NCAS_0D03520 | -
(S)-dihydroorotate amidohydrolase | H2O + (S)-dihydroorotate ⇌ H(+) + N-carbamoyl-L-aspartate(2-) | intracellular | 3.5.2.3 | NCAS_0J01760 | -
carbamoyl-phosphate:L-aspartate carbamoyltransferase | H(+) + N-carbamoyl-L-aspartate(2-) + phosphate ⇌ carbamoyl phosphate(2-) + L-aspartate(1-) | intracellular | 2.1.3.2 | NCAS_0A09770 | -
hydrogen-carbonate:L-glutamine amido-ligase (ADP-forming, carbamate-phosphorylating) | H2O + 2 ATP + L-glutamine zwitterion + bicarbonate ⇌ 2 H(+) + carbamoyl phosphate(2-) + 2 ADP + L-glutamate + phosphate | intracellular | 6.3.5.5 | NCAS_0A09770 or NCAS_0B00800 or NCAS_0H00410 | -
UTP:L-glutamine amido-ligase (ADP-forming) | 2 H(+) + CTP(3-) + ADP + L-glutamate + phosphate ⇌ UTP (3-) + H2O + ATP + L-glutamine zwitterion | intracellular | 6.3.4.2 | NCAS_0A14850 | -
UTP:RNA uridylyltransferase | diphosphate(3-) + A 3'-phosphopolynucleotide ⇌ UTP (3-) + A 3'-phosphopolynucleotide | intracellular | 2.7.7.48, 2.7.7.52, 2.7.7.6 | NCAS_0A00790 or NCAS_0A08580 or NCAS_0A10670 or NCAS_0A11520 or NCAS_0A12040 or NCAS_0A13900 or NCAS_0A15280 or NCAS_0A15310 or NCAS_0B01380 or NCAS_0B01680 or NCAS_0B01700 or NCAS_0B07750 or NCAS_0B08160 or NCAS_0C04240 or NCAS_0D00470 or NCAS_0D02120 or NCAS_0D03800 or NCAS_0E01830 or NCAS_0F00730 or NCAS_0F02290 or NCAS_0G02230 or NCAS_0G02550 or NCAS_0H02040 or NCAS_0H02400 or NCAS_0I02370 | -
CTP:RNA cytidylyltransferase (DNA-directed) | A 3'-phosphopolynucleotide + CTP(3-) ⇌ diphosphate(3-) + A 3'-phosphopolynucleotide | intracellular | 2.7.7.48, 2.7.7.6 | NCAS_0A00790 or NCAS_0A08580 or NCAS_0A10670 or NCAS_0A11520 or NCAS_0A12040 or NCAS_0A13900 or NCAS_0A15280 or NCAS_0A15310 or NCAS_0B01380 or NCAS_0B01680 or NCAS_0B01700 or NCAS_0B07750 or NCAS_0B08160 or NCAS_0C04240 or NCAS_0D00470 or NCAS_0D02120 or NCAS_0D03800 or NCAS_0E01830 or NCAS_0F00730 or NCAS_0F02290 or NCAS_0G02230 or NCAS_0G02550 or NCAS_0H02040 or NCAS_0H02400 or NCAS_0I02370 | -
Orotidine-5'-phosphate:diphosphate phospho-alpha-D-ribosyl-transferase | orotate + 5-phosphoribosyl diphosphate ⇌ diphosphate(3-) + orotidine 5'-phosphate(3-) | intracellular | 2.4.2.10 | NCAS_0B01070 | -
orotidine-5'-phosphate carboxy-lyase (UMP-forming) | H(+) + orotidine 5'-phosphate(3-) ⇌ CO(2) + UMP(2-) | intracellular | 4.1.1.23 | NCAS_0G03990 | -
ATP:UMP phosphotransferase | UDP + ADP ⇌ ATP + UMP(2-) | intracellular | 2.7.4.14, 2.7.4.22, 2.7.4.25, 2.7.4.4 | NCAS_0H03560 | -
UMP:diphosphate phospho-alpha-D-ribosyltransferase | uracil + 5-phosphoribosyl diphosphate ⇌ diphosphate(3-) + UMP(2-) | intracellular | 2.4.2.9 | NCAS_0B07120 | -
Deoxycytidine triphosphate:DNA deoxynucleotidyltransferase (DNA-directed) | diphosphate(3-) + DNA ⇌ dCTP(3-) + DNA | intracellular | 2.7.7.7 | NCAS_0A00660 or NCAS_0A04700 or NCAS_0A08310 or NCAS_0A10930 or NCAS_0A15150 or NCAS_0B03750 or NCAS_0B05920 or NCAS_0D01980 or NCAS_0F01060 or NCAS_0G02620 or NCAS_0C01250 or NCAS_0E02270 | -
dCTP:uridine 5'-phosphotransferase | 2 H(+) + dCDP + UMP(2-) ⇌ uridine + dCTP(3-) | intracellular | 2.7.1.48 | NCAS_0A04640 | -
dCTP:cytidine 5'-phosphotransferase | 2 H(+) + CMP + dCDP ⇌ cytidine + dCTP(3-) | intracellular | 2.7.1.48 | NCAS_0A04640 | -
ATP:cytidine 5'-phosphotransferase | H(+) + CMP + ADP ⇌ ATP + cytidine | intracellular | 2.7.1.-, 2.7.1.48, 2.7.1.76 | NCAS_0A04640 | -
UTP:cytidine 5'-phosphotransferase | 2 H(+) + UDP + CMP ⇌ UTP (3-) + cytidine | intracellular | 2.7.1.48 | NCAS_0A04640 | -
GTP:cytidine 5'-phosphotransferase | H(+) + cytidine + GTP ⇌ H(+) + GDP(2-) + CMP | intracellular | 2.7.1.-, 2.7.1.48 | NCAS_0A04640 | -
GTP:uridine 5'-phosphotransferase | H(+) + uridine + GTP ⇌ H(+) + GDP(2-) + UMP(2-) | intracellular | 2.7.1.48 | NCAS_0A04640 | -
ATP:uridine 5'-phosphotransferase | H(+) + ADP + UMP(2-) ⇌ uridine + ATP | intracellular | 2.7.1.48 | NCAS_0A04640 | -
UTP:uridine 5'-phosphotransferase | 2 H(+) + UDP + UMP(2-) ⇌ UTP (3-) + uridine | intracellular | 2.7.1.48 | NCAS_0A04640 | -
ITP:uridine 5'-phosphotransferase | 2 H(+) + UMP(2-) + IDP ⇌ uridine + ITP(3-) | intracellular | 2.7.1.48 | NCAS_0A04640 | -
ITP:cytidine 5'-phosphotransferase | 2 H(+) + CMP + IDP ⇌ cytidine + ITP(3-) | intracellular | 2.7.1.48 | NCAS_0A04640 | -
dATP:cytidine 5'-phosphotransferase | H(+) + CMP + dADP ⇌ dATP + cytidine | intracellular | 2.7.1.48 | NCAS_0A04640 | -
dGTP:cytidine 5'-phosphotransferase | 2 H(+) + CMP + dGDP ⇌ cytidine + dGTP(3-) | intracellular | 2.7.1.48 | NCAS_0A04640 | -
dTTP:cytidine 5'-phosphotransferase | 2 H(+) + dTDP + CMP ⇌ cytidine + dTTP(3-) | intracellular | 2.7.1.48 | NCAS_0A04640 | -
dUTP:cytidine 5'-phosphotransferase | 2 H(+) + CMP + dUDP ⇌ cytidine + dUTP(3-) | intracellular | 2.7.1.48 | NCAS_0A04640 | -
Cytidine aminohydrolase | H(+) + H2O + cytidine ⇌ NH4(+) + uridine | intracellular | 3.5.4.5 | NCAS_0C02910 | -
UTP:ammonia ligase (ADP-forming) | 2 H(+) + CTP(3-) + ADP + phosphate ⇌ UTP (3-) + NH4(+) + ATP | intracellular | 6.3.4.2 | NCAS_0A14850 | -
Cytosine aminohydrolase | H(+) + H2O + cytosine ⇌ NH4(+) + uracil | intracellular | 3.5.4.1 | NCAS_0A11090 | -
dCMP aminohydrolase | H(+) + H2O + dCMP(2-) ⇌ NH4(+) + dUMP | intracellular | 3.5.4.12, 3.5.4.14 | NCAS_0D00460 | -
dUTP nucleotidohydrolase | H2O + dUTP(3-) ⇌ H(+) + diphosphate(3-) + dUMP | intracellular | 3.6.1.19, 3.6.1.23 | NCAS_0A12430 | -
ATP:dUMP phosphotransferase | dUDP + ADP ⇌ dUMP + ATP | intracellular | 2.7.4.14, 2.7.4.22, 2.7.4.25, 2.7.4.4, 2.7.4.9, 2.7.4.- | NCAS_0G03390 | -
5,10-Methylenetetrahydrofolate:dUMP C-methyltransferase | (6R)-5,10-methylenetetrahydrofolate + dUMP ⇌ dTMP + dihydrofolate(2-) | intracellular | 2.1.1.45 | NCAS_0G00400 | -
ATP:dTMP phosphotransferase | dTDP + ADP ⇌ dTMP + ATP | intracellular | 2.7.4.12, 2.7.4.9 | NCAS_0G03390 | -
deoxythymidine triphosphate:DNA deoxynucleotidyltransferase (DNA-directed) | diphosphate(3-) + DNA ⇌ dTTP(3-) + DNA | intracellular | 2.7.7.7 | NCAS_0A00660 or NCAS_0A04700 or NCAS_0A08310 or NCAS_0A10930 or NCAS_0A15150 or NCAS_0B03750 or NCAS_0B05920 or NCAS_0D01980 or NCAS_0F01060 or NCAS_0G02620 or NCAS_0C01250 or NCAS_0E02270 | -
dTTP:uridine 5'-phosphotransferase | 2 H(+) + dTDP + UMP(2-) ⇌ uridine + dTTP(3-) | intracellular | 2.7.1.48 | NCAS_0A04640 | -
ATP:dTDP phosphotransferase | H(+) + dTDP + ATP ⇌ dTTP(3-) + ADP | intracellular | 2.7.4.6 | NCAS_0H03130 | -
dATP:uridine 5'-phosphotransferase | H(+) + dADP + UMP(2-) ⇌ dATP + uridine | intracellular | 2.7.1.48 | NCAS_0A04640 | -
dGTP:uridine 5'-phosphotransferase | 2 H(+) + dGDP + UMP(2-) ⇌ uridine + dGTP(3-) | intracellular | 2.7.1.48 | NCAS_0A04640 | -
dUTP:uridine 5'-phosphotransferase | 2 H(+) + dUDP + UMP(2-) ⇌ uridine + dUTP(3-) | intracellular | 2.7.1.48 | NCAS_0A04640 | -
ATP:dUDP phosphotransferase | H(+) + ATP + dUDP ⇌ dUTP(3-) + ADP | intracellular | 2.7.4.6 | NCAS_0H03130 | -
Uridine ribohydrolase | H2O + uridine ⇌ uracil + beta-D-ribose | intracellular | 3.2.2.3 | NCAS_0A12010 | -
deoxyuridine:orthophosphate 2-deoxy-D-ribosyltransferase | 2'-deoxyuridine + phosphate ⇌ uracil + 2-deoxy-alpha-D-ribose 1-phosphate(2-) | intracellular | 2.4.2.1, 2.4.2.2, 2.4.2.23, 2.4.2.4 | NCAS_0H00710 | -
Deoxycytidine aminohydrolase | H(+) + H2O + 2'-deoxycytidine ⇌ NH4(+) + 2'-deoxyuridine | intracellular | 3.5.4.14, 3.5.4.5 | NCAS_0C02910 | -
5-Methylcytosine aminohydrolase | H(+) + H2O + 5-methylcytosine ⇌ NH4(+) + thymine | intracellular | 3.5.4.1 | NCAS_0A11090 | -
ATP:UDP phosphotransferase | H(+) + UDP + ATP ⇌ UTP (3-) + ADP | intracellular | 2.7.4.6 | NCAS_0H03130 | -
ATP:dCDP phosphotransferase | H(+) + ATP + dCDP ⇌ dCTP(3-) + ADP | intracellular | 2.7.4.6 | NCAS_0H03130 | -
(S)-dihydroorotate:quinone oxidoreductase | orotate + a quinol ⇌ a quinone + (S)-dihydroorotate | intracellular | 1.3.5.2 | NCAS_0D03520 | -
(S)-dihydroorotate:NAD+ oxidoreductase | H(+) + NADH(2-) + orotate ⇌ (S)-dihydroorotate + NAD(+) | intracellular | 1.3.1.14, 1.3.3.2, 1.3.99.11 | NCAS_0D03520 | -
ATP:CDP phosphotransferase | H(+) + CDP + ATP ⇌ CTP(3-) + ADP | intracellular | 2.7.4.3, 2.7.4.6 | NCAS_0H03130 | -
ATP:CMP phosphotransferase | CDP + ADP ⇌ ATP + CMP | intracellular | 2.7.4.14, 2.7.4.25, 2.7.4.3 | NCAS_0H03560 | -
3-hydroxypropionate:NADP+ oxidoreductase | H(+) + 3-oxopropanoate + NADPH ⇌ NADP(+) + 3-hydroxypropanoate | intracellular | 1.1.1.-, 1.1.1.298 | NCAS_0C00980 | -
NADPH:oxidized-thioredoxin oxidoreductase | H(+) + thioredoxin disulfide + NADPH ⇌ thioredoxin + NADP(+) | intracellular | 1.6.4.5, 1.8.1.9 | NCAS_0F03200 or NCAS_0H01980 | -
2'-Deoxyuridine 5'-diphosphate:oxidized-thioredoxin 2'-oxidoreductase | thioredoxin + UDP ⇌ thioredoxin disulfide + H2O + dUDP | intracellular | 1.17.4.1 | NCAS_0A06890 or NCAS_0D02000 or NCAS_0E03350 | -
2'-Deoxycytidine diphosphate:oxidized-thioredoxin 2'-oxidoreductase | thioredoxin + CDP ⇌ thioredoxin disulfide + H2O + dCDP | intracellular | 1.17.4.1 | NCAS_0A06890 or NCAS_0D02000 or NCAS_0E03350 | -
ATP:dCMP phosphotransferase | dCDP + ADP ⇌ dCMP(2-) + ATP | intracellular | 2.7.4.14, 2.7.4.25, 2.7.4.- | NCAS_0H03560 | -
dCDP nucleotidohydrolase | H2O + dCDP ⇌ H(+) + dCMP(2-) + phosphate | intracellular | 3.6.1.12, 3.6.1.15, 3.6.1.19, 3.6.1.6, 3.6.1.9 | NCAS_0H03560 | -

Subsystem: Pyrimidine metabolism